CFT073 (PaulineGHG/aucomana), a genome-scale metabolic model of an organism or community that the file does not name: subsystems with one or two reactions (part 4 of 6)

D-glucosaminate degradation
- 2-dehydro-3-deoxy-D-gluconate 6-phosphate => pyruvate + D-glyceraldehyde 3-phosphate in the cytosol. KHG/KDPG aldolase, encoded by (c4777) or (c2263).
- an [HPr protein]-Nπ-phospho-L-histidine [cytosol] + 2-amino-2-deoxy-D-gluconate [extracellular] => 2-amino-2-deoxy-D-gluconate 6-phosphate [cytosol] + an [HPr]-L-histidine [cytosol]. Nitrogen regulatory IIA protein, encoded by (c2618) or (c0755) or (c4912) or (c1959) or (c2704) or (c3896) or (c2135) or (c3964) or (c3888) or (c3257) or (c4644) or (c3258) or (c2223) or (c2952) or (c1373) or (c2013) or (c0458) or (c3515) or (c3891) or (c3895) or (c1958) or (c4416) or (c2137) or (c2619) or (c4906) or (c5284) or (c2136) or (c3897) or (c5283) or (c2962) or (c2702) or (c2950) or (c5339) or (c4487) or (c4984) or (c2926) or (c4985) or (c2925) or (c4908) or (c4907) or (c4486) or (c4758) or (c5406) or (c4278) or (c3256) or (c4279) or (c2224) or (c1957) or (c3516) or (c0158) or (c2951) or (c4277) or (c3408) or (c2617) or (c2226) or (c2922).

Entner-Doudoroff shunt
- D-gluconate 6-phosphate => H2O + 2-dehydro-3-deoxy-D-gluconate 6-phosphate in the cytosol. Phosphogluconate dehydratase, encoded by c2264.
- 2-dehydro-3-deoxy-D-gluconate 6-phosphate => pyruvate + D-glyceraldehyde 3-phosphate in the cytosol. KHG/KDPG aldolase, encoded by (c4777) or (c2263).

2-deoxy-D-glucose 6-phosphate degradation
- 2-deoxy-D-glucono-1,5-lactone + H2O => 2-deoxy-D-gluconate + H+ in the cytosol. RXN-18513, no gene assigned.
- 2-deoxy-D-gluconate + NAD+ => 3-dehydro-2-deoxy-D-gluconate + NADH + H+ in the cytosol. 2-deoxy-D-gluconate 3-dehydrogenase, encoded by c3439.

lactose degradation II
- 3'-ketolactose + H2O => 3-keto-β-D-galactose + D-glucopyranose in the cytosol. Evolved beta-galactosidase alpha-subunit, encoded by (c3833) or (c0459) or (c3834).

UDP-N-acetyl-D-galactosamine biosynthesis III
- D-glucopyranose 6-phosphate <=> β-D-fructofuranose 6-phosphate in the cytosol. Glucose-6-phosphate isomerase, encoded by c4991.
- β-D-fructofuranose 6-phosphate + L-glutamine <=> D-glucosamine 6-phosphate + L-glutamate in the cytosol. Glucosamine--fructose-6-phosphate aminotransferase (isomerizing), encoded by c4654.

methylglyoxal degradation V
- (S)-lactaldehyde + H2O + NAD+ => (S)-lactate + NADH + 2 H+ in the cytosol. Aldehyde dehydrogenase A, encoded by (c1842) or (c4408).
- (S)-lactate + 2 an oxidized c-type cytochrome => pyruvate + 2 a reduced c-type cytochrome + 2 H+ in the cytosol. L-lactate dehydrogenase, encoded by c4427.

pyruvate fermentation to propanoate II (acrylate pathway)
- propanoyl-CoA + (R)-lactate <=> propanoate + (R)-lactoyl-CoA in the cytosol. Putative propionate CoA-transferase, encoded by (c2089) or (c5024).
- acetyl-CoA + propanoate <=> acetate + propanoyl-CoA in the cytosol. Putative propionate CoA-transferase, encoded by (c2089) or (c5024).

L-lactaldehyde degradation (aerobic)
- (S)-lactaldehyde + H2O + NAD+ => (S)-lactate + NADH + 2 H+ in the cytosol. Aldehyde dehydrogenase A, encoded by (c1842) or (c4408).

L-rhamnose degradation II
- (S)-lactaldehyde + H2O + NAD+ => (S)-lactate + NADH + 2 H+ in the cytosol. Aldehyde dehydrogenase A, encoded by (c1842) or (c4408).

L-lactaldehyde degradation (anaerobic)
- (S)-propane-1,2-diol + NAD+ <=> (S)-lactaldehyde + NADH + H+ in the cytosol. Lactaldehyde reductase, encoded by c3367.

(Kdo)2-lipid A biosynthesis I
- a dodecanoyl-[acp] + α-Kdo-(2->4)-α-Kdo-(2->6)-lipid IVA (E. coli) => α-Kdo-(2->4)-α-Kdo-(2->6)-(lauroyl)-lipid IVA (E. coli) + a soluble [acyl-carrier protein] in the cytosol. Lipid A biosynthesis lauroyl acyltransferase, encoded by c1320.
- a myristoyl-[acp] + α-Kdo-(2->4)-α-Kdo-(2->6)-(lauroyl)-lipid IVA (E. coli) => α-D-Kdo-(2→4)-α-D-Kdo-(2→6)-lipid A (E. coli) + a soluble [acyl-carrier protein] in the cytosol. Lipid A biosynthesis (KDO)2-(lauroyl)-lipid IVA acyltransferase, encoded by c2269.

hydrogen sulfide biosynthesis II (mammalian)
- L-cysteine + H2O => pyruvate + ammonium + hydrogen sulfide in the cytosol. L-Cysteine L-homocysteine-lyase (deaminating), encoded by (c2014) or (c4631).

N-end rule pathway I (prokaryotic)
- an L-leucyl-[tRNALeu] + an N-terminal L-lysyl-[protein] => a [protein] N-terminal L-leucyl-L-lysine + H+ + a tRNALeu in the cytosol. Leucyl/phenylalanyl-tRNA--protein transferase, encoded by c1022.
- an L-leucyl-[tRNALeu] + an N-terminal arginyl-[protein] => a [protein] N-terminal L-leucyl-L-arginine + a tRNALeu + H+ in the cytosol. Leucyl/phenylalanyl-tRNA--protein transferase, encoded by c1022.

bisucaberin biosynthesis
- L-lysine + H+ => cadaverine + CO2 in the cytosol. Lysine decarboxylase, constitutive, encoded by (c0224) or (c5140).

desferrioxamine E biosynthesis
- L-lysine + H+ => cadaverine + CO2 in the cytosol. Lysine decarboxylase, constitutive, encoded by (c0224) or (c5140).

PWY0-1601
- L-lysine + H+ => cadaverine + CO2 in the cytosol. Lysine decarboxylase, constitutive, encoded by (c0224) or (c5140).

desferrioxamine B biosynthesis
- L-lysine + H+ => cadaverine + CO2 in the cytosol. Lysine decarboxylase, constitutive, encoded by (c0224) or (c5140).

lupanine biosynthesis
- L-lysine + H+ => cadaverine + CO2 in the cytosol. Lysine decarboxylase, constitutive, encoded by (c0224) or (c5140).

aminopropylcadaverine biosynthesis
- L-lysine + H+ => cadaverine + CO2 in the cytosol. Lysine decarboxylase, constitutive, encoded by (c0224) or (c5140).

fatty acid biosynthesis initiation I
- acetyl-CoA + a [carboxyl-carrier protein dimer]-N6-carboxybiotinyl-L-lysine => malonyl-CoA + a [biotin carboxyl-carrier-protein dimer]-N6-biotinyl-L-lysine in the cytosol. Acetyl-coenzyme A carboxylase carboxyl transferase subunit beta, encoded by (c2861) or (c2864) or (c0223) or (c4012).
- malonyl-CoA + a soluble [acyl-carrier protein] => coenzyme A + a malonyl-[acp] in the cytosol. Malonyl CoA-acyl carrier protein transacylase, encoded by (c1361) or (c2463).

fatty acid biosynthesis (plant mitochondria)
- malonyl-CoA + a soluble [acyl-carrier protein] => coenzyme A + a malonyl-[acp] in the cytosol. Malonyl CoA-acyl carrier protein transacylase, encoded by (c1361) or (c2463).

mupirocin biosynthesis
- malonyl-CoA + a soluble [acyl-carrier protein] => coenzyme A + a malonyl-[acp] in the cytosol. Malonyl CoA-acyl carrier protein transacylase, encoded by (c1361) or (c2463).

D-xylose degradation IV
- glyoxylate + acetyl-CoA + H2O => H+ + (S)-malate + coenzyme A in the cytosol. Malate synthase G, encoded by (c3705) or (c4971).

crotonyl-CoA/ethylmalonyl-CoA/hydroxybutyryl-CoA cycle (engineered)
- glyoxylate + acetyl-CoA + H2O => H+ + (S)-malate + coenzyme A in the cytosol. Malate synthase G, encoded by (c3705) or (c4971).
- (R)-methylmalonyl-CoA <=> succinyl-CoA in the cytosol. (R)-2-Methyl-3-oxopropanoyl-CoA CoA-carbonylmutase, encoded by c3498.

L-arabinose degradation IV
- glyoxylate + acetyl-CoA + H2O => H+ + (S)-malate + coenzyme A in the cytosol. Malate synthase G, encoded by (c3705) or (c4971).

mandelate degradation I
- (R)-mandelate => (S)-mandelate in the cytosol. mandelate racemase, encoded by (c4920) or (c2789) or (c4920 and c1971).

mannitol degradation I
- D-mannitol 1-phosphate + NAD+ <=> H+ + β-D-fructofuranose 6-phosphate + NADH in the cytosol. Mannitol-1-phosphate 5-dehydrogenase, encoded by c4417.

beta-1,4-D-mannosyl-N-acetyl-D-glucosamine degradation
- α-D-mannose 1-phosphate <=> D-mannopyranose 6-phosphate in the cytosol. Phosphomannomutase, encoded by (c3932) or (c2557 and c2573) or (c2573) or (c0907) or (c2557).
- D-mannopyranose 6-phosphate <=> β-D-fructofuranose 6-phosphate in the cytosol. Mannose-6-phosphate isomerase, encoded by c2005.

1,5-anhydrofructose degradation
- D-mannopyranose 6-phosphate <=> β-D-fructofuranose 6-phosphate in the cytosol. Mannose-6-phosphate isomerase, encoded by c2005.
- D-glucopyranose 6-phosphate <=> β-D-fructofuranose 6-phosphate in the cytosol. Glucose-6-phosphate isomerase, encoded by c4991.

D-mannose degradation I
- an [HPr protein]-Nπ-phospho-L-histidine [cytosol] + D-Mannose [extracellular] => D-mannopyranose 6-phosphate [cytosol] + an [HPr]-L-histidine [cytosol]. Nitrogen regulatory IIA protein, encoded by (c3895) or (c5339) or (c4984) or (c3257) or (c2926) or (c4985) or (c2962) or (c1373) or (c2013) or (c2925) or (c2223) or (c3515) or (c3888) or (c2702) or (c2137) or (c3897) or (c4908) or (c5283) or (c2618) or (c0755) or (c4912) or (c1959) or (c2704) or (c3896) or (c2135) or (c3964) or (c4644) or (c3258) or (c2952) or (c0458) or (c3891) or (c1958) or (c4416) or (c2619) or (c4906) or (c5284) or (c2136) or (c4907) or (c4486) or (c4758) or (c4487) or (c5406) or (c4278) or (c3256) or (c4279) or (c2224) or (c1957) or (c3516) or (c0158) or (c2951) or (c4277) or (c3408) or (c2617) or (c2226) or (c2922) or (c2950).
- D-mannopyranose 6-phosphate <=> β-D-fructofuranose 6-phosphate in the cytosol. Mannose-6-phosphate isomerase, encoded by c2005.

mannitol degradation II
- D-mannopyranose 6-phosphate <=> β-D-fructofuranose 6-phosphate in the cytosol. Mannose-6-phosphate isomerase, encoded by c2005.

mannitol biosynthesis
- D-mannopyranose 6-phosphate <=> β-D-fructofuranose 6-phosphate in the cytosol. Mannose-6-phosphate isomerase, encoded by c2005.

beta-(1,4)-mannan degradation
- α-D-mannose 1-phosphate <=> D-mannopyranose 6-phosphate in the cytosol. Phosphomannomutase, encoded by (c3932) or (c2557 and c2573) or (c2573) or (c0907) or (c2557).
- D-mannopyranose 6-phosphate <=> β-D-fructofuranose 6-phosphate in the cytosol. Mannose-6-phosphate isomerase, encoded by c2005.

PWY3O-1743
- D-mannopyranose 6-phosphate <=> β-D-fructofuranose 6-phosphate in the cytosol. Mannose-6-phosphate isomerase, encoded by c2005.

L-cysteine degradation III
- 2-oxo-3-sulfanylpropanoate + a reduced thioredoxin => an oxidized thioredoxin + pyruvate + hydrogen sulfide in the cytosol. 3-mercaptopyruvate sulfurtransferase, encoded by c3044.

phenylmercury acetate degradation
- Hg2+ + NADPH => Hg0 + H+ + NADP+ in the cytosol. Hg:NADP+ oxidoreductase, encoded by c0420.

L-histidine degradation III
- a 5,10-methenyltetrahydrofolate + H2O <=> an N10-formyltetrahydrofolate + H+ in the cytosol. 5,10-Methenyltetrahydrofolate 5-hydrolase(decyclizing), encoded by c0645.

L-glutamate degradation VI (to pyruvate)
- (2S, 3S)-3-methylaspartate <=> L-glutamate in the cytosol. L-threo-3-Methylaspartate carboxy-aminomethylmutase, encoded by c4976.

propanoyl CoA degradation I
- (R)-methylmalonyl-CoA <=> succinyl-CoA in the cytosol. (R)-2-Methyl-3-oxopropanoyl-CoA CoA-carbonylmutase, encoded by c3498.

conversion of succinate to propanoate
- (R)-methylmalonyl-CoA <=> succinyl-CoA in the cytosol. (R)-2-Methyl-3-oxopropanoyl-CoA CoA-carbonylmutase, encoded by c3498.

S-methyl-5'-thioadenosine degradation I
- S-methyl-5'-thioadenosine + H2O => 5-(methylsulfanyl)-D-ribose + adenine in the cytosol. MTA/SAH nucleosidase, encoded by c0195.

S-methyl-5'-thioadenosine degradation IV
- S-methyl-5'-thioadenosine + H2O => 5-(methylsulfanyl)-D-ribose + adenine in the cytosol. MTA/SAH nucleosidase, encoded by c0195.

catechol degradation to beta-ketoadipate
- cis,cis-muconate + H+ => (+)-muconolactone in the cytosol. 2,5-Dihydro-5-oxofuran-2-acetate lyase (decyclizing), encoded by (c4920 and c1971) or (c1797).

myo-inositol biosynthesis
- H2O + 1D-myo-inositol 3-monophosphate => myo-inositol + phosphate in the cytosol. Inositol-1-monophosphatase, encoded by (c3059) or (c1137).

N-acetylglucosamine degradation II
- ATP + N-Acetyl-D-glucosamine => N-acetyl-D-glucosamine 6-phosphate + H+ + ADP in the cytosol. D-Mannitol:NAD+ 2-oxidoreductase, encoded by c1394.

peptidoglycan biosynthesis I (meso-diaminopimelate containing)
- UDP-N-acetyl-α-D-muramoyl-L-alanyl-γ-D-glutamyl-meso-2,6-diaminopimeloyl-D-alanyl-D-alanine + di-trans,octa-cis-undecaprenyl phosphate => undecaprenyldiphospho-N-acetylmuramoyl-L-alanyl-γ-D-glutamyl-meso-2,6-diaminopimeloyl-D-alanyl-D-alanine + UMP in the cytosol. UDP-N-acetylmuramoyl-L-alanyl-D-glutamyl-meso-2,6-diaminopimelyl-D-alanyl-D-alanine:undecaprenyl-phosphate transferase, encoded by c0105.
- undecaprenyldiphospho-N-acetylmuramoyl-L-alanyl-γ-D-glutamyl-meso-2,6-diaminopimeloyl-D-alanyl-D-alanine + UDP-N-acetyl-α-D-glucosamine <=> H+ + ditrans,octacis-undecaprenyldiphospho-[(N-acetyl-β-D-glucosaminyl)-(1,4)-]-N-acetyl-α-D-muramoyl-L-alanyl-γ-D-glutamyl-meso-2,6-diaminopimeloyl-D-alanyl-D-alanine + UDP in the cytosol. UDP-N-acetyl-D-glucosamine:N-acetylmuramoyl-L-alanyl-D-glutamyl-meso-2,6-diaminopimelyl-D-alanyl-D-alanine-diphosphoundecaprenol 4-β-N-acetylglucosaminlytransferase, encoded by c0108.

PWY-8148
- NAD+ + ATP => H+ + NADP+ + ADP in the cytosol. Probable inorganic polyphosphate/ATP-NAD kinase, encoded by c3137.

NAD phosphorylation and dephosphorylation
- NAD+ + ATP => H+ + NADP+ + ADP in the cytosol. Probable inorganic polyphosphate/ATP-NAD kinase, encoded by c3137.
- NADPH [cytosol] + NAD+ [cytosol] + H+ [cytosol] <=> NADP+ [cytosol] + NADH [cytosol] + H+ [extracellular]. NAD(P) transhydrogenase, encoded by (c1994) or (c1995).

mitochondrial NADPH production (yeast)
- NAD+ + ATP => H+ + NADP+ + ADP in the cytosol. Probable inorganic polyphosphate/ATP-NAD kinase, encoded by c3137.
- NADH + H+ + a ubiquinone => an ubiquinol + NAD+ in the cytosol. NADH dehydrogenase (ubiquinone-8 ), encoded by (c2829) or (c2825) or (c2826) or (c2819) or (c2828) or (c2822) or (c2821) or (c2827) or (c2823) or (c2818) or (c2824) or (c2817) or (c2820).

NAD phosphorylation and transhydrogenation
- NAD+ + ATP => H+ + NADP+ + ADP in the cytosol. Probable inorganic polyphosphate/ATP-NAD kinase, encoded by c3137.
- NADPH [cytosol] + NAD+ [cytosol] + H+ [cytosol] <=> NADP+ [cytosol] + NADH [cytosol] + H+ [extracellular]. NAD(P) transhydrogenase, encoded by (c1994) or (c1995).

NADH to cytochrome bd oxidase electron transfer I
- a ubiquinone [cytosol] + 5 H+ [cytosol] + NADH [cytosol] <=> 4 H+ [extracellular] + NAD+ [cytosol] + an ubiquinol [cytosol]. NADH dehydrogenase I, encoded by (c2819) or (c2828) or (c2822) or (c2827) or (c2829) or (c2817) or (c2824) or (c2825) or (c2826) or (c2818) or (c2821) or (c2823) or (c2820) or (c1382) or (c1002) or (c1364) or (c3713) or (c5021 and c5299) or (c0420).
- 2 an ubiquinol [cytosol] + dioxygen [cytosol] + 4 H+ [cytosol] => 2 a ubiquinone [cytosol] + 4 H+ [extracellular] + 2 H2O [cytosol]. Ubiquinol oxidase polypeptide I, encoded by (c1120) or (c0812) or (c3987) or (c1119) or (c0811) or (c0542).

NADH to cytochrome bo oxidase electron transfer I
- a ubiquinone [cytosol] + 5 H+ [cytosol] + NADH [cytosol] <=> 4 H+ [extracellular] + NAD+ [cytosol] + an ubiquinol [cytosol]. NADH dehydrogenase I, encoded by (c2819) or (c2828) or (c2822) or (c2827) or (c2829) or (c2817) or (c2824) or (c2825) or (c2826) or (c2818) or (c2821) or (c2823) or (c2820) or (c1382) or (c1002) or (c1364) or (c3713) or (c5021 and c5299) or (c0420).
- dioxygen [cytosol] + 5 H+ [cytosol] + 2 an ubiquinol [cytosol] => 2 H2O [cytosol] + 2 a ubiquinone [cytosol] + 5 H+ [extracellular]. Cytochrome O ubiquinol oxidase protein cyoD, encoded by (c0542) or (c0541) or (c0543) or (c0540) or (c0539).

menaquinol-4 biosynthesis II
- NADH + menadione + H+ => NAD+ + menadiol in the cytosol. NADH dehydrogenase (quinone), encoded by (c2829) or (c2825) or (c2826) or (c2819) or (c2828) or (c2822) or (c2821) or (c2827) or (c2823) or (c2818) or (c2824) or (c2817) or (c2820).

NAD salvage pathway III (to nicotinamide riboside)
- NAD+ + H2O => AMP + β-nicotinamide D-ribonucleotide + 2 H+ in the cytosol. NADH pyrophosphatase, encoded by c4953.
- β-nicotinamide D-ribonucleotide + H2O => 1-(β-D ribofuranosyl)nicotinamide + phosphate in the cytosol. Nicotinamide ribonucleotide phosphohydrolase, encoded by (c2832) or (c5454) or (c4898) or (c4895) or (c0600) or (c4898 and c4896 and c4895) or (c3311).

aldoxime degradation
- nicotinamide + H2O => ammonium + nicotinate in the cytosol. Pyrazinamidase/nicotinamidase, encoded by (c2172) or (c4769).

nitrate reduction II (assimilatory)
- H+ + nitrate + NADH => nitrite + NAD+ + H2O in the cytosol. NADH:nitrate oxidoreductase, encoded by (c1687) or (c1685) or (c1686).

nitrate reduction V (assimilatory)
- H+ + nitrate + NADPH => nitrite + NADP+ + H2O in the cytosol. Respiratory nitrate reductase 2, encoded by (c1898) or (c1897) or (c1899) or (c2745) or (c1688) or (c1685) or (c1687) or (c1686) or (c1900) or (c2744) or (c2746) or (c2743) or (c2741) or (c2739).
- nitrite + 3 NAD(P)H + 5 H+ => ammonium + 3 NAD(P)+ + 2 H2O in the cytosol. Nitrite reductase [NAD(P)H], encoded by (c4141) or (c4142).

nitrifier denitrification
- nitrite + a reduced c-type cytochrome + 2 H+ => nitric oxide + H2O + an oxidized c-type cytochrome in the cytosol. NITRITE-REDUCTASE-CYTOCHROME-RXN, encoded by c3757.

ammonia oxidation II (anaerobic)
- nitrite + a reduced c-type cytochrome + 2 H+ => nitric oxide + H2O + an oxidized c-type cytochrome in the cytosol. NITRITE-REDUCTASE-CYTOCHROME-RXN, encoded by c3757.

nitrite-dependent anaerobic methane oxidation
- nitrite + a reduced c-type cytochrome + 2 H+ => nitric oxide + H2O + an oxidized c-type cytochrome in the cytosol. NITRITE-REDUCTASE-CYTOCHROME-RXN, encoded by c3757.

nitrate reduction VII (denitrification)
- nitrite + a reduced c-type cytochrome + 2 H+ => nitric oxide + H2O + an oxidized c-type cytochrome in the cytosol. NITRITE-REDUCTASE-CYTOCHROME-RXN, encoded by c3757.

nitrogen fixation I (ferredoxin)
- 8 a reduced ferredoxin [iron-sulfur] cluster + N2 + 16 ATP + 16 H2O => 2 ammonium + 16 ADP + 16 phosphate + 6 H+ + 8 an oxidized ferredoxin [iron-sulfur] cluster + H2 in the cytosol. NITROGENASE-RXN, encoded by c2641.

hydroxymethylpyrimidine salvage
- ATP + 4-amino-2-methyl-5-pyrimidinemethanol => H+ + ADP + 4-amino-2-methyl-5-(phosphooxymethyl)pyrimidine in the cytosol. ATP:4-amino-5-hydroxymethyl-2-methylpyrimidine 5-phosphotransferase, encoded by (c2953) or (c2630).
- 4-amino-2-methyl-5-(phosphooxymethyl)pyrimidine + ATP => 4-amino-2-methyl-5-(diphosphooxymethyl)pyrimidine + ADP in the cytosol. Phosphomethylpyrimidine kinase, encoded by c2630.

putrescine biosynthesis III
- H+ + L-ornithine => CO2 + putrescine in the cytosol. Ornithine decarboxylase, constitutive, encoded by (c0777) or (c3553) or (c0224).

superpathway of ornithine degradation
- H+ + L-ornithine => CO2 + putrescine in the cytosol. Ornithine decarboxylase, constitutive, encoded by (c0777) or (c3553) or (c0224).

L-arginine degradation I (arginase pathway)
- L-ornithine + 2-oxoglutarate <=> L-glutamate + L-glutamate-5-semialdehyde in the cytosol. Ornithine--oxo-glutarate aminotransferase, encoded by c3828.
- L-glutamate-5-semialdehyde + H2O + NAD+ => L-glutamate + NADH + 2 H+ in the cytosol. L-Glutamate 5-semialdehyde:NAD+ oxidoreductase, encoded by c1151.

methylgallate degradation
- 2-hydroxy-4-oxobutane-1,2,4-tricarboxylate <=> pyruvate + oxaloacetate in the cytosol. 4-Hydroxy-4-carboxymethyl-2-oxoglutarate pyruvate-lyase, encoded by c3870.
- oxaloacetate + H+ => pyruvate + CO2 in the cytosol. NAD-dependent malic enzyme, encoded by (c2988) or (c1912) or (c2263).

syringate degradation
- oxaloacetate + H+ => pyruvate + CO2 in the cytosol. NAD-dependent malic enzyme, encoded by (c2988) or (c1912) or (c2263).

protocatechuate degradation I (meta-cleavage pathway)
- 2-hydroxy-4-oxobutane-1,2,4-tricarboxylate <=> pyruvate + oxaloacetate in the cytosol. 4-Hydroxy-4-carboxymethyl-2-oxoglutarate pyruvate-lyase, encoded by c3870.
- oxaloacetate + H+ => pyruvate + CO2 in the cytosol. NAD-dependent malic enzyme, encoded by (c2988) or (c1912) or (c2263).

oxalate degradation II
- H+ + oxalyl-CoA => CO2 + formyl-CoA in the cytosol. Probable oxalyl-CoA decarboxylase, encoded by c2909.
- formyl-CoA + oxalate <=> oxalyl-CoA + formate in the cytosol. formyl-CoA:oxalate CoA-transferase, encoded by c2910.

chloramphenicol biosynthesis
- chorismate + L-glutamine <=> 4-amino-4-deoxychorismate + L-glutamate in the cytosol. Para-aminobenzoate synthase component I, encoded by (c2217) or (c4135) or (c4221).

phosphopantothenate biosynthesis II
- (R)-pantothenate + ATP => H+ + (R)-4'-phosphopantothenate + ADP in the cytosol. Pantothenate kinase, encoded by (c3511) or (c4933).

superpathway of coenzyme A biosynthesis III (mammals)
- (R)-pantothenate + ATP => H+ + (R)-4'-phosphopantothenate + ADP in the cytosol. Pantothenate kinase, encoded by (c3511) or (c4933).

Methanobacterium thermoautotrophicum biosynthetic metabolism
- phosphoenolpyruvate + hydrogencarbonate => phosphate + oxaloacetate in the cytosol. Phosphoenolpyruvate carboxylase, encoded by c4915.

CO2 fixation into oxaloacetate (anaplerotic)
- phosphoenolpyruvate + hydrogencarbonate => phosphate + oxaloacetate in the cytosol. Phosphoenolpyruvate carboxylase, encoded by c4915.
- hydrogencarbonate + H+ <=> CO2 + H2O in the cytosol. Carbonic acid hydro-lyase, encoded by (c0044) or (c0155) or (c1664).

D-sorbitol biosynthesis I
- D-glucopyranose 6-phosphate <=> β-D-fructofuranose 6-phosphate in the cytosol. Glucose-6-phosphate isomerase, encoded by c4991.

chitin biosynthesis
- α-D-glucopyranose 1-phosphate <=> D-glucopyranose 6-phosphate in the cytosol. Phosphoglucomutase, encoded by (c0775) or (c3932).
- D-glucopyranose 6-phosphate <=> β-D-fructofuranose 6-phosphate in the cytosol. Glucose-6-phosphate isomerase, encoded by c4991.

sucrose biosynthesis III
- D-glucopyranose 6-phosphate <=> β-D-fructofuranose 6-phosphate in the cytosol. Glucose-6-phosphate isomerase, encoded by c4991.

L-cysteine biosynthesis IX (Trichomonas vaginalis)
- 3-phospho-D-glycerate + NAD+ <=> H+ + 3-phosphooxypyruvate + NADH in the cytosol. D-3-phosphoglycerate dehydrogenase, encoded by (c3405) or (c1295) or (c3494).
- O-phospho-L-serine + 2-oxoglutarate <=> L-glutamate + 3-phosphooxypyruvate in the cytosol. Phosphoserine aminotransferase, encoded by (c1045) or (c1022).

cardiolipin biosynthesis III
- a CDP-diacylglycerol + sn-glycerol 3-phosphate => CMP + 1-(3-sn-phosphatidyl)-sn-glycerol 3-phosphate + H+ in the cytosol. CDP-diacylglycerol--glycerol-3-phosphate 3-phosphatidyltransferase, encoded by (c2159) or (c1834) or (c2325).
- 1-(3-sn-phosphatidyl)-sn-glycerol 3-phosphate + H2O => an L-1-phosphatidyl-sn-glycerol + phosphate in the cytosol. Phosphatidylglycerophosphatase A, encoded by (c1747) or (c0529) or (c2711).

phosphatidylglycerol biosynthesis II (non-plastidic)
- a CDP-diacylglycerol + sn-glycerol 3-phosphate => CMP + 1-(3-sn-phosphatidyl)-sn-glycerol 3-phosphate + H+ in the cytosol. CDP-diacylglycerol--glycerol-3-phosphate 3-phosphatidyltransferase, encoded by (c2159) or (c1834) or (c2325).
- 1-(3-sn-phosphatidyl)-sn-glycerol 3-phosphate + H2O => an L-1-phosphatidyl-sn-glycerol + phosphate in the cytosol. Phosphatidylglycerophosphatase A, encoded by (c1747) or (c0529) or (c2711).

cardiolipin biosynthesis II
- a CDP-diacylglycerol + sn-glycerol 3-phosphate => CMP + 1-(3-sn-phosphatidyl)-sn-glycerol 3-phosphate + H+ in the cytosol. CDP-diacylglycerol--glycerol-3-phosphate 3-phosphatidyltransferase, encoded by (c2159) or (c1834) or (c2325).
- 1-(3-sn-phosphatidyl)-sn-glycerol 3-phosphate + H2O => an L-1-phosphatidyl-sn-glycerol + phosphate in the cytosol. Phosphatidylglycerophosphatase A, encoded by (c1747) or (c0529) or (c2711).

phosphatidylglycerol biosynthesis I (plastidic)
- a CDP-diacylglycerol + sn-glycerol 3-phosphate => CMP + 1-(3-sn-phosphatidyl)-sn-glycerol 3-phosphate + H+ in the cytosol. CDP-diacylglycerol--glycerol-3-phosphate 3-phosphatidyltransferase, encoded by (c2159) or (c1834) or (c2325).
- 1-(3-sn-phosphatidyl)-sn-glycerol 3-phosphate + H2O => an L-1-phosphatidyl-sn-glycerol + phosphate in the cytosol. Phosphatidylglycerophosphatase A, encoded by (c1747) or (c0529) or (c2711).

sulfolactate degradation II
- phosphate + acetyl-CoA <=> coenzyme A + acetyl phosphate in the cytosol. Phosphate acetyltransferase, encoded by (c2983) or (c2840) or (c2988).

sulfoacetaldehyde degradation I
- phosphate + acetyl-CoA <=> coenzyme A + acetyl phosphate in the cytosol. Phosphate acetyltransferase, encoded by (c2983) or (c2840) or (c2988).

phosphatidylethanolamine biosynthesis I
- a CDP-diacylglycerol + L-serine => CMP + a 3-sn-phosphatidyl-L-serine + H+ in the cytosol. CDP-diacylglycerol--serine O-phosphatidyltransferase, encoded by c3110.
- a 3-sn-phosphatidyl-L-serine + H+ => an L-1-phosphatidylethanolamine + CO2 in the cytosol. Phosphatidylserine decarboxylase proenzyme, encoded by c5247.

superpathway of phospholipid biosynthesis II (plants)
- a CDP-diacylglycerol + L-serine => CMP + a 3-sn-phosphatidyl-L-serine + H+ in the cytosol. CDP-diacylglycerol--serine O-phosphatidyltransferase, encoded by c3110.

3-phosphoinositide degradation
- a 1-phosphatidyl-1D-myo-inositol 4,5-bisphosphate + H2O => phosphate + a 1-phosphatidyl-1D-myo-inositol 4-phosphate in the cytosol. IP3 phosphatase, encoded by c2946.

starch degradation V
- α-D-glucopyranose 1-phosphate <=> D-glucopyranose 6-phosphate in the cytosol. Phosphoglucomutase, encoded by (c0775) or (c3932).
- a maltodextrin + D-glucopyranose <=> a maltodextrin + maltose in the cytosol. 4-α-glucosyltransferase, encoded by c4193.

CDP-6-deoxy-D-gulose biosynthesis
- α-D-glucopyranose 1-phosphate <=> D-glucopyranose 6-phosphate in the cytosol. Phosphoglucomutase, encoded by (c0775) or (c3932).

phospholipases
- a phosphatidylcholine + H2O => a 2-acyl-sn-glycero-3-phosphocholine + a fatty acid + H+ in the cytosol. Phospholipase A1 precursor, encoded by c4742.
- a phosphatidylcholine + H2O => H+ + a 1-acyl-sn-glycero-3-phosphocholine + a fatty acid in the cytosol. Lecithinase A, encoded by (c1698) or (c4742) or (c5460).

L-phenylalanine biosynthesis III (cytosolic, plants)
- H+ + prephenate <=> H2O + CO2 + 3-phenyl-2-oxopropanoate in the cytosol. Prephenate hydro-lyase (decarboxylating), encoded by (c3121) or (c3120).
- L-tyrosine + 3-phenyl-2-oxopropanoate <=> 3-(4-hydroxyphenyl)pyruvate + L-phenylalanine in the cytosol. Aromatic-amino-acid aminotransferase, encoded by c5031.

3-dimethylallyl-4-hydroxybenzoate biosynthesis
- prephenate + NAD+ => 3-(4-hydroxyphenyl)pyruvate + CO2 + NADH in the cytosol. Prephenate:NAD+ oxidoreductase(decarboxylating), encoded by c3121.

glutathione-glutaredoxin redox reactions
- 2 glutathione + an oxidized glutaredoxin => glutathione disulfide + a glutaredoxin dithiol in the cytosol. glutaredoxin reductase (glutathione), no gene assigned.
- a protein with a disulfide bond + a glutaredoxin dithiol => a protein with reduced L-cysteine residues + an oxidized glutaredoxin in the cytosol. Glutaredoxin 2, encoded by (c0982) or (c1331) or (c4433) or (c1633).

beta-alanine biosynthesis II
- coenzyme A + propanoate + ATP => propanoyl-CoA + diphosphate + AMP in the cytosol. Propionate--CoA ligase, encoded by c0454.

(S)-propane-1,2-diol degradation
- propanoate + ATP <=> propanoyl phosphate + ADP in the cytosol. Acetate kinase, encoded by (c4530) or (c2838).
- 1-propanal + NADH + H+ => propan-1-ol + NAD+ in the cytosol. Propane-1,3-diol:NAD+ 1-oxidoreductase, encoded by c1911.

PRPP biosynthesis
- ATP + D-ribose 5-phosphate <=> H+ + AMP + 5-phospho-α-D-ribose 1-diphosphate in the cytosol. Ribose-phosphate pyrophosphokinase, encoded by c1665.

4-amino-2-methyl-5-diphosphomethylpyrimidine biosynthesis
- 4-amino-2-methyl-5-(phosphooxymethyl)pyrimidine + ATP => 4-amino-2-methyl-5-(diphosphooxymethyl)pyrimidine + ADP in the cytosol. Phosphomethylpyrimidine kinase, encoded by c2630.

reductive monocarboxylic acid cycle
- 2 an oxidized ferredoxin [iron-sulfur] cluster + pyruvate + coenzyme A <=> acetyl-CoA + CO2 + 2 a reduced ferredoxin [iron-sulfur] cluster + H+ in the cytosol. pyruvate oxidoreductase, encoded by c1127.
- acetyl-CoA + formate <=> pyruvate + coenzyme A in the cytosol. Putative conserved protein, encoded by (c3103) or (c0908) or (c3872) or (c4537) or (c4910 and c4537) or (c4910).

pyruvate fermentation to acetate I
- 2 an oxidized ferredoxin [iron-sulfur] cluster + pyruvate + coenzyme A <=> acetyl-CoA + CO2 + 2 a reduced ferredoxin [iron-sulfur] cluster + H+ in the cytosol. pyruvate oxidoreductase, encoded by c1127.

pyruvate fermentation to acetate VI
- 2 an oxidized ferredoxin [iron-sulfur] cluster + pyruvate + coenzyme A <=> acetyl-CoA + CO2 + 2 a reduced ferredoxin [iron-sulfur] cluster + H+ in the cytosol. pyruvate oxidoreductase, encoded by c1127.
- succinate + coenzyme A + ATP <=> succinyl-CoA + ADP + phosphate in the cytosol. Succinyl-CoA synthetase, encoded by (c0805) or (c0806) or (c5036) or (c5037) or (c5037 and c0806).

PWY-8275
- 2 an oxidized ferredoxin [iron-sulfur] cluster + pyruvate + coenzyme A <=> acetyl-CoA + CO2 + 2 a reduced ferredoxin [iron-sulfur] cluster + H+ in the cytosol. pyruvate oxidoreductase, encoded by c1127.

PWY-8189
- 2 an oxidized ferredoxin [iron-sulfur] cluster + pyruvate + coenzyme A <=> acetyl-CoA + CO2 + 2 a reduced ferredoxin [iron-sulfur] cluster + H+ in the cytosol. pyruvate oxidoreductase, encoded by c1127.

pyruvate fermentation to acetate VII
- 2 an oxidized ferredoxin [iron-sulfur] cluster + pyruvate + coenzyme A <=> acetyl-CoA + CO2 + 2 a reduced ferredoxin [iron-sulfur] cluster + H+ in the cytosol. pyruvate oxidoreductase, encoded by c1127.

superpathway of glycolysis, pyruvate dehydrogenase, TCA, and glyoxylate bypass
- pyruvate + coenzyme A + NAD+ => acetyl-CoA + CO2 + NADH in the cytosol. Pyruvate dehydrogenase (cytochrome), encoded by (c1004) or (c0142).

pyruvate fermentation to acetate V
- pyruvate + coenzyme A + NAD+ => acetyl-CoA + CO2 + NADH in the cytosol. Pyruvate dehydrogenase (cytochrome), encoded by (c1004) or (c0142).
- succinate + coenzyme A + ATP <=> succinyl-CoA + ADP + phosphate in the cytosol. Succinyl-CoA synthetase, encoded by (c0805) or (c0806) or (c5036) or (c5037) or (c5037 and c0806).

rutin degradation
- quercetin + dioxygen => 2-protocatechuoylphloroglucinolcarboxylate + carbon monoxide in the cytosol. quercetin:oxygen 2,3-oxidoreductase (decyclizing), encoded by c3864.

queuosine biosynthesis II (queuine salvage)
- queuine + a guanine34 in tRNA => a queuosine34 in tRNA + guanine in the cytosol. Queuine tRNA-ribosyltransferase, encoded by c0516.

2,5-xylenol and 3,5-xylenol degradation
- (R)-citramalate <=> citraconate + H2O in the cytosol. (R)-2-Methylmalate hydro-lyase, encoded by c0087.

pentose phosphate pathway (oxidative branch) II
- hexulose 6-phosphate <=> D-ribulose 5-phosphate + formaldehyde in the cytosol. Probable hexulose-6-phosphate synthase, encoded by (c4404) or (c5285).

succinate fermentation to butanoate
- butanoyl-CoA + acetate <=> butanoate + acetyl-CoA in the cytosol. Acetate CoA-transferase, encoded by (c2765) or (c2764) or (c2089) or (c5024).

L-homomethionine biosynthesis
- L-methionine + a 2-oxo carboxylate <=> 4-(methylsulfanyl)-2-oxobutanoate + a proteinogenic amino acid in the cytosol. L-methionine:2-oxo-acid aminotransferase, encoded by c0688.

dimethylsulfoniopropanoate biosynthesis III (algae and phytoplankton)
- L-methionine + a 2-oxo carboxylate <=> 4-(methylsulfanyl)-2-oxobutanoate + a proteinogenic amino acid in the cytosol. L-methionine:2-oxo-acid aminotransferase, encoded by c0688.

L-sorbose degradation
- NAD(P)H + keto-L-sorbose 1-phosphate + H+ <=> NAD(P)+ + D-sorbitol 6-phosphate in the cytosol. rxn02313, encoded by (c4981) or (c3514).
- D-sorbitol 6-phosphate + NAD+ <=> keto-D-fructose 6-phosphate + NADH + H+ in the cytosol. D-glucitol-6-phosphate dehydrogenase, encoded by (c4986) or (c3259).

acrylonitrile degradation I
- acrylamide + H2O => ammonium + acrylate in the cytosol. Acrylamidase, encoded by (c2457) or (c5274) or (c3784) or (c0716) or (c0369) or (c3411) or (c3725) or (c1067).

NADH to fumarate electron transfer
- a menaquinol + fumarate <=> a menaquinone + succinate in the cytosol. Fumarate reductase 13 kDa hydrophobic protein, encoded by (c5241) or (c5239) or (c5240) or (c5242).

glycerol-3-phosphate to fumarate electron transfer
- a menaquinol + fumarate <=> a menaquinone + succinate in the cytosol. Fumarate reductase 13 kDa hydrophobic protein, encoded by (c5241) or (c5239) or (c5240) or (c5242).
- a menaquinone + sn-glycerol 3-phosphate => a menaquinol + glycerone phosphate in the cytosol. Aerobic glycerol-3-phosphate dehydrogenase, encoded by (c2784) or (c2782) or (c2783) or (c4203).

hydrogen to fumarate electron transfer
- a menaquinol + fumarate <=> a menaquinone + succinate in the cytosol. Fumarate reductase 13 kDa hydrophobic protein, encoded by (c5241) or (c5239) or (c5240) or (c5242).
- a menaquinone [cytosol] + 2 H+ [cytosol] + H2 [extracellular] <=> a menaquinol [cytosol] + 2 H+ [extracellular]. hydrogen:menaquinone oxidoreductase, encoded by (c1115) or (c3732) or (c3733) or (c3731) or (c3734) or (c2064) or (c1323) or (c1844) or (c1114) or (c1113) or (c3727) or (c3729).

roseoflavin biosynthesis
- riboflavin + ATP => FMN + ADP + H+ in the cytosol. ATP:riboflavin 5'-phosphotransferase, encoded by c0029.

ribose phosphorylation
- D-ribofuranose + ATP => D-ribofuranose 5-phosphate + ADP + H+ in the cytosol. Ribokinase, encoded by (c4680) or (c2695) or (c0331).

putrescine degradation III
- acetyl-CoA + putrescine => H+ + coenzyme A + N-acetylputrescine in the cytosol. Spermidine N(1)-acetyltransferase, encoded by c1974.

canavanine biosynthesis
- O-ureido-L-homoserine + L-aspartate + ATP => H+ + canavaninosuccinate + AMP + diphosphate in the cytosol. Argininosuccinate synthase, encoded by c3929.
- canavaninosuccinate => L-canavanine + fumarate in the cytosol. Argininosuccinate lyase, encoded by (c4990) or (c4919).

4-methylcatechol degradation (ortho cleavage)
- succinyl-CoA + 4-methyl-3-oxoadipate => succinate + 4-methyl-3-oxoadipyl-CoA in the cytosol. RXN-10085, encoded by c2764.

jasmonic acid biosynthesis
- (+)-7-epi-jasmonoyl-CoA + H2O => H+ + (+)-7-epi-jasmonate + coenzyme A in the cytosol. RXN-10708, encoded by (c0571) or (c0815) or (c1719).

L-phenylalanine degradation III
- L-phenylalanine + 2-oxoglutarate <=> 3-phenyl-2-oxopropanoate + L-glutamate in the cytosol. Aspartate aminotransferase, encoded by (c5031) or (c2831) or (c2916) or (c1863) or (c1070) or (c1043).
- 2-phenylethanol + NAD+ <=> H+ + phenylacetaldehyde + NADH in the cytosol. Phenylethylalcohol:NAD+ oxidoreductase, encoded by (c1911) or (c0465) or (c4410).

L-phenylalanine degradation II (anaerobic)
- L-phenylalanine + 2-oxoglutarate <=> 3-phenyl-2-oxopropanoate + L-glutamate in the cytosol. Aspartate aminotransferase, encoded by (c5031) or (c2831) or (c2916) or (c1863) or (c1070) or (c1043).

L-phenylalanine degradation IV (mammalian, via side chain)
- L-phenylalanine + 2-oxoglutarate <=> 3-phenyl-2-oxopropanoate + L-glutamate in the cytosol. Aspartate aminotransferase, encoded by (c5031) or (c2831) or (c2916) or (c1863) or (c1070) or (c1043).

L-phenylalanine degradation VI (Stickland reaction)
- L-phenylalanine + 2-oxoglutarate <=> 3-phenyl-2-oxopropanoate + L-glutamate in the cytosol. Aspartate aminotransferase, encoded by (c5031) or (c2831) or (c2916) or (c1863) or (c1070) or (c1043).

phosalacine biosynthesis
- 1-carboxyvinyl carboxyphosphonate => carboxyphosphinopyruvate in the cytosol. 1-carboxyvinyl carboxyphosphonate phosphorylmutase, encoded by c0451.
- carboxyphosphinopyruvate + H+ => 3-(hydroxyphosphinoyl)pyruvate + CO2 in the cytosol. carboxyphosphonopyruvate carboxy-lyase, encoded by c0451.

phosphinothricin tripeptide biosynthesis
- 1-carboxyvinyl carboxyphosphonate => carboxyphosphinopyruvate in the cytosol. 1-carboxyvinyl carboxyphosphonate phosphorylmutase, encoded by c0451.
- carboxyphosphinopyruvate + H+ => 3-(hydroxyphosphinoyl)pyruvate + CO2 in the cytosol. carboxyphosphonopyruvate carboxy-lyase, encoded by c0451.

superpathway of sulfide oxidation (Acidithiobacillus ferrooxidans)
- 2 S-sulfanylglutathione + a reduced unknown two electron carrier <=> bisorganyltrisulfane + hydrogen sulfide + an oxidized unknown electron carrier in the cytosol. RXN-10851, no gene assigned.

phytate degradation II
- phytate + H2O => D-myo-inositol (1,2,3,4,5)-pentakisphosphate + phosphate in the cytosol. 6-phytase, encoded by c1121.

D-myo-inositol (1,4,5)-trisphosphate degradation
- 1D-myo-inositol 4-monophosphate + H2O => myo-inositol + phosphate in the cytosol. Inositol-1-monophosphatase, encoded by (c3059) or (c1137).

yersiniabactin biosynthesis
- H+ + salicylate + ATP => (salicyl)adenylate + diphosphate in the cytosol. Putative salicyl-AMP ligase, encoded by (c2434) or (c2433).
- 3 S-adenosyl-L-methionine + (salicyl)adenylate + 3 L-cysteine + malonyl-CoA + 6 NADPH + 3 H+ => coenzyme A + 6 NADP+ + 8 H2O + AMP + yersiniabactin + 3 S-adenosyl-L-homocysteine in the cytosol. yersiniabactin synthase, encoded by (c2424) or (c2433) or (c2430).